1354301.0 (lanl/friendlyNets): Lysine biosynthesis
Organism: Clostridium sp. BL8
14 reactions and 12 genes.
The model file names no subsystems; reactions are grouped by the subsystem or pathway that their identifiers have in BiGG, VMH, KEGG or MetaCyc, so a group may be only a fragment of its pathway.

1. Acetyl-L,L-diaminopimelate aminotransferase, EC 2.6.1.-
   2-Oxoglutarate + N-acetyl-LL-2,6-diaminopimelate ⇌ L-Glutamate + L-2-Acetamido-6-oxopimelate  (cytosol)
   Genes: EQB90176.1

2. N6-Acetyl-LL-2,6-diaminoheptanedioate amidohydrolase, EC 3.5.1.47
   H2O + N-acetyl-LL-2,6-diaminopimelate ⇌ Acetate + LL-2,6-Diaminopimelate  (cytosol)
   Genes: EQB87322.1

3. LL-2,6-Diaminoheptanedioate 2-epimerase, EC 5.1.1.7
   LL-2,6-Diaminopimelate ⇌ meso-2,6-Diaminopimelate  (cytosol)
   Genes: EQB87086.1

4. UDP-N-acetylmuramoyl-L-alanyl-D-glutamate:(L)-meso-2,6-diaminoheptanedioate gamma-ligase (ADP-forming), EC 6.3.2.13
   UDP-N-acetylmuramoyl-L-alanyl-D-glutamate + ATP + meso-2,6-Diaminopimelate → ADP + Phosphate + H+ + UDP-N-acetylmuramoyl-L-alanyl-D-gamma-glutamyl-meso-2-6-diaminopimelate  (cytosol)
   Genes: EQB89144.1 or EQB88868.1

5. UDP-N-acetylmuramoyl-L-alanyl-D-glutamyl-meso-2,6-diaminoheptanedioate:D-alanyl-D-alanine ligase(ADP-forming), EC 6.3.2.10, 6.3.2.15
   ATP + Ala-Ala + UDP-N-acetylmuramoyl-L-alanyl-D-gamma-glutamyl-meso-2-6-diaminopimelate → ADP + Phosphate + H+ + UDP-N-acetylmuramoyl-L-alanyl-D-glutamyl-6-carboxy-L-lysyl-D-alanyl- D-alanine  (cytosol)
   Genes: EQB89145.1

6. meso-2,6-diaminoheptanedioate carboxy-lyase (L-lysine-forming), EC 4.1.1.20
   H+ + meso-2,6-Diaminopimelate → CO2 + L-Lysine  (cytosol)
   Genes: EQB86955.1

7. LL-2,6-diaminoheptanedioate:2-oxoglutarate aminotransferase, EC 2.6.1.83
   2-Oxoglutarate + LL-2,6-Diaminopimelate → H2O + L-Glutamate + H+ + tetrahydrodipicolinate  (cytosol)
   Genes: EQB86825.1

8. Acetyl-CoA:L-2,3,4,5-tetrahydrodipicolinate N2-acetyltransferase, EC 2.3.1.89
   tetrahydrodipicolinate + H2O + Acetyl-CoA → CoA + L-2-Acetamido-6-oxopimelate  (cytosol)
   Genes: EQB90174.1

9. 2,3,4,5-Tetrahydrodipicolinate:NADP+ oxidoreductase, EC 1.3.1.26
   NADP + tetrahydrodipicolinate ⇌ NADPH + H+ + Dihydrodipicolinate  (cytosol)
   Genes: EQB90177.1

10. 2,3,4,5-tetrahydrodipicolinate:NADP+ 4-oxidoreductase
   H2O + NADP + tetrahydrodipicolinate ⇌ NADPH + H+ + (2S,4S)-4-Hydroxy-2,3,4,5-tetrahydrodipicolinate  (cytosol)
   Genes: EQB90177.1

11. L-aspartate-4-semialdehyde hydro-lyase [adding pyruvate and cyclizing; (2S,4S)-4-hydroxy-2,3,4,5-tetrahydrodipicolinate-forming], EC 4.3.3.7
   Pyruvate + L-Aspartate4-semialdehyde ⇌ (2S,4S)-4-Hydroxy-2,3,4,5-tetrahydrodipicolinate + H2O + H+  (cytosol)
   Genes: EQB90178.1

12. 2,3,4,5-tetrahydrodipicolinate:NAD+ 4-oxidoreductase, EC 1.17.1.8
   H2O + NAD + tetrahydrodipicolinate ⇌ NADH + H+ + (2S,4S)-4-Hydroxy-2,3,4,5-tetrahydrodipicolinate  (cytosol)
   Genes: EQB90177.1

13. N-Succinyl-LL-2,6-diaminoheptanedioate amidohydrolase, EC 3.5.1.18
   N-Succinyl-L-2,6-diaminopimelate + H2O ⇌ Succinate + LL-2,6-Diaminopimelate  (cytosol)
   Genes: EQB87130.1

14. rxn03012, EC 3.5.99.-
   L-2-Amino-6-oxopimelate → H2O + H+ + tetrahydrodipicolinate  (cytosol)